# Sulfur cycle - Thermus thermophilus HB27
KEGG pathway tth01320
Organism: Thermus thermophilus HB27 (Prokaryotes > Bacteria > Deinococcota > Thermus)
Genes are placed on KEGG's reference pathway by orthology. The organism may not use every step.
Class: Pathway map

## Reactions
* Sulfate => Adenylyl sulfate. ATP + Sulfate <=> Diphosphate + Adenylyl sulfate (R00529, EC 2.7.7.4). Catalysed by sulfate adenylyltransferase: TT_C0307.
* 3'-Phosphoadenylyl sulfate => Sulfite. Thioredoxin + 3'-Phosphoadenylyl sulfate <=> Thioredoxin disulfide + Sulfite + Adenosine 3',5'-bisphosphate (R02021, EC 1.8.4.8). Catalysed by phosphoadenosine phosphosulfate reductase: TT_C0310.
* Thiosulfate => Sulfate. Thiosulfate + 5 H2O + 8 Ferricytochrome c <=> 2 Sulfate + 8 Ferrocytochrome c + 10 H+ (R10151). Catalysed by L-cysteine S-thiosulfotransferase: TT_C1050, TT_C1054; L-cysteine S-thiosulfotransferase: TT_C1051, TT_C1053; S-sulfosulfanyl-L-cysteine sulfohydrolase: soxB (TT_C1052); sulfane dehydrogenase subunit SoxC: soxC (TT_C1046); sulfur-oxidizing protein SoxY: soxY (TT_C1056); sulfur-oxidizing protein SoxZ: soxZ (TT_C1055); S-disulfanyl-L-cysteine oxidoreductase SoxD: TT_C1045.
* Hydrogen sulfide => L-Cysteine. O-Acetyl-L-serine + Hydrogen sulfide <=> L-Cysteine + Acetate (R00897, EC 2.5.1.47). Catalysed by cysteine synthase: TT_C1636.
* Links Hydrogen sulfide and Sulfur. Hydrogen sulfide + NAD+ <=> Sulfur + NADH + H+ (R10419, EC 1.8.1.18). Catalysed by CoA-dependent NAD(P)H sulfur oxidoreductase: TT_C1484.
* Links Hydrogen sulfide and Sulfur. Hydrogen sulfide + NADP+ <=> Sulfur + NADPH + H+ (R10438, EC 1.8.1.18). Catalysed by CoA-dependent NAD(P)H sulfur oxidoreductase: TT_C1484.

## Modules complete in this genome
* Sulfur oxidation, SOX system, thiosulfate => sulfate (M00595)
* Sulfur reduction, sulfur => sulfide (M00986)
